AGORA2 Salmonella enterica subsp enterica serovar Agona str 62 H 72: Glutamate metabolism
Organism: Salmonella enterica subsp enterica serovar Agona str 62 H 72
12 reactions and 18 genes.

- D-Glutamate <-> 5-Oxo-D-proline + H2O in the cytosol. D-Glutamate hydro-lyase (cyclizing), encoded by SA62_RS07350.
- D-Glutamate <-> L-glutamate in the cytosol. glutamate racemase (EC 5.1.1.3), encoded by 1265666.3.1396.peg.
- 2-Oxoglutarate + L-alanine <-> L-glutamate + Pyruvate in the cytosol. L-Alanine Transaminase (EC 2.6.1.2), encoded by 1265666.3.347.peg.
- ATP + L-glutamate + H+ <-> ADP + L-Glutamyl 1-phosphate in the cytosol. ATP:L-glutamate 1-phosphotransferase, encoded by SA62_RS09260 or WP_000111274.1.
- ATP + L-glutamate + Ammonium -> ADP + L-glutamine + H+ + phosphate in the cytosol. Glutamine Synthetase (EC 6.3.1.2), encoded by 1265666.3.3282_18.peg.
- L-glutamine + H2O -> L-glutamate + Ammonium in the cytosol. glutaminase (EC 1.4.1.13, 1.4.7.1, 3.5.1.2, 3.5.1.38, 4.3.3.6, 6.3.4.2, 6.3.5.2, 6.3.5.4, 6.3.5.5), encoded by 1265666.3.4057.peg.
- L-glutamate + H+ -> 4-Aminobutanoate + CO2 in the cytosol. Glutamate Decarboxylase (EC 4.1.1.15), encoded by WP_001278580.1 or WP_000978690.1.
- 4-Aminobutanoate + 2-Oxoglutarate -> L-glutamate + Succinic semialdehyde in the cytosol. 4-aminobutyrate transaminase (EC 2.6.1.19), encoded by SA62_RS07125.
- 2 L-glutamate + NADP+ <-> 2-Oxoglutarate + L-glutamine + H+ + NADPH in the cytosol. L-Glutamate:NADP+ oxidoreductase (transaminating) (EC 1.4.1.13), encoded by SA62_RS10925 and (SA62_RS07295 or SA62_RS15220 or SA62_RS10920).
- 2-Oxoglutarate + L-glutamine + H+ + NADH -> 2 L-glutamate + NAD+ in the cytosol. glutamate synthase (NADH2) (EC 1.4.1.13), encoded by 1265666.3.1850_2.peg or 1265666.3.884_2.peg or 1265666.3.885_1.peg.
- 1-Pyrroline-5-carboxylate + 2 H2O + NAD+ -> L-glutamate + H+ + NADH in the cytosol. 1-pyrroline-5-carboxylate dehydrogenase (EC 1.5.1.12), encoded by SA62_RS18620.
- L-Glutamate 5-semialdehyde + H2O + NAD+ -> L-glutamate + 2 H+ + NADH in the cytosol. 1-pyrroline-5-carboxylate dehydrogenase (EC 1.5.1.12), encoded by SA62_RS18620.